1260223.3 (emmamglass/Bacterial_Pathogens_GENRE_Database): Exchange and demand reactions
Organism: Chlamydia trachomatis IU888
45 reactions.

Boundary reactions, extracellular, both ways: FADH2; L-met-L-ala; Squalene 2,3-oxide; hexacosanoate; Sulfite; Glycerophosphoglycerol; L-Histidine; Mn2+; Ca2+; K+; TPP; Mg; Cl-; Co3+; 3MOP; 3-Methyl-2-oxobutanoate; Na+; Dethiobiotin; H+; Phosphate; mql7; L-Alanine; L-Arginine; L-Asparagine; L-Aspartate; L-Cysteine; L-Glutamine; L-Glutamate; Glycine; L-Isoleucine; L-Leucine; L-Lysine; L-Methionine; L-Phenylalanine; L-Proline; L-Serine; L-Threonine; L-Tryptophan; L-Tyrosine; L-Valine; D-Glucose; Co2+; Fe2+; Histidine.
Boundary reactions, cytosol, leaves the system: Biomass.